Path2Models BMID000000141349: alpha-Linolenic acid metabolism
Organism: Clostridium acetobutylicum DSM 1731
7 reactions and 8 genes.
The model assigns no subsystems; reactions are grouped by the KEGG pathway of their KEGG reaction, so a group may be only a fragment of its pathway. Arrows are two-way because the pipeline did not curate directions.

- H(+) + NADH(2-) + OPC8-3-ketoacyl-CoA ⇌ OPC8-3-hydroxyacyl-CoA + NAD(+) in the intracellular. R07890 (EC 1.1.1.211, 1.1.1.35), encoded by MetaCyc_GIVN_2082_MONOMER or MetaCyc_GIVN_2809_MONOMER.
- H2O + OPC8-trans-2-enoyl-CoA ⇌ OPC8-3-hydroxyacyl-CoA in the intracellular. R07889 (EC 4.2.1.17, 4.2.1.74), encoded by MetaCyc_GIVN_610_MONOMER or MetaCyc_GIVN_2085_MONOMER or MetaCyc_GIVN_2089_MONOMER.
- H(+) + NADH(2-) + OPC6-3-ketoacyl-CoA ⇌ OPC6-3-hydroxyacyl-CoA + NAD(+) in the intracellular. R07894 (EC 1.1.1.211, 1.1.1.35), encoded by MetaCyc_GIVN_2082_MONOMER or MetaCyc_GIVN_2809_MONOMER.
- H2O + OPC6-trans-2-enoyl-CoA ⇌ OPC6-3-hydroxyacyl-CoA in the intracellular. R07893 (EC 4.2.1.17, 4.2.1.74), encoded by MetaCyc_GIVN_610_MONOMER or MetaCyc_GIVN_2085_MONOMER or MetaCyc_GIVN_2089_MONOMER.
- H(+) + NADH(2-) + OPC4-3-ketoacyl-CoA ⇌ OPC4-3-hydroxyacyl-CoA + NAD(+) in the intracellular. R07898 (EC 1.1.1.211, 1.1.1.35), encoded by MetaCyc_GIVN_2082_MONOMER or MetaCyc_GIVN_2809_MONOMER.
- H2O + OPC4-trans-2-enoyl-CoA ⇌ OPC4-3-hydroxyacyl-CoA in the intracellular. R07897 (EC 4.2.1.17, 4.2.1.74), encoded by MetaCyc_GIVN_610_MONOMER or MetaCyc_GIVN_2085_MONOMER or MetaCyc_GIVN_2089_MONOMER.
- H2O + jasmonoyl-CoA ⇌ H(+) + CoA + (+)-7-iso-jasmonate in the intracellular. R07902 (EC 3.1.2.20, 3.2.1.-), encoded by MetaCyc_GIVN_2697_MONOMER or MetaCyc_GIVN_3130_MONOMER or MetaCyc_GIVN_3527_MONOMER.